556499.3 (emmamglass/ProbioticsAndWomensHealth): Butirosin and neomycin biosynthesis
Organism: Propionibacterium acidifaciens
4 reactions and 3 genes.
The model file names no subsystems; reactions are grouped by the subsystem or pathway that their identifiers have in BiGG, VMH, KEGG or MetaCyc, so a group may be only a fragment of its pathway.
Gene identifiers with a prefix, such as srn:A4G23_05119, appear to be sequence matches in KEGG and can belong to other species.

reaction | equation | compartment | EC | gene rule | PMID
rxn15855_c: 2'''-N-acetyl-6'''-deamino-6'''-hydroxyneomycin C acetylhydrolase | 2'''-N-Acetyl-6'''-deamino-6'''-hydroxyneomycin C + H2O <=> 6'''-Deamino-6'''-hydroxyneomycin C + Acetate | cytosol | 3.5.1.-, 3.5.1.113 | srn:A4G23_05119 | -
rxn15849_c: 2'-N-acetylparomamine acetylhydrolase | 2'-N-Acetylparomamine + H2O <=> Paromamine + Acetate | cytosol | 3.5.1.-, 3.5.1.112 | srn:A4G23_05119 | -
rxn13939_c: FMN reductase | NADPH + FMN + H+ <=> NADP + FMNH2 | cytosol | 1.5.1.-, 1.5.1.29, 1.5.1.38 | pacd:EGX94_10215 or ag:BAE07058 | -
rxn03974_c: FMNH2:NAD+ oxidoreductase | NAD + FMNH2 <=> NADH + FMN + H+ | cytosol | 1.5.1.-, 1.5.1.29, 1.5.1.39 | ag:BAE07058 | -

Genes: pacd:EGX94_10215, ag:BAE07058, srn:A4G23_05119